One subsystem of HalomonasProkkamodelV1 (EnuhBlaise/Halomonas-elongata-Genome-Scale-Model), a genome-scale metabolic model of an organism or community that the file does not name: 19 reactions and 14 genes.
The model file names no subsystems; reactions are grouped by the subsystem or pathway that their identifiers have in BiGG, VMH, KEGG or MetaCyc, so a group may be only a fragment of its pathway.

reaction | equation | compartment | EC | gene rule | PMID
Murein D,D-endopeptidase (murein5px4p) (periplasm) | H2O + Two disacharide linked murein units, pentapeptide crosslinked tetrapeptide (A2pm->D-ala) (middle of chain) => Two linked disacharide pentapeptide and tetrapeptide murein units (uncrosslinked, middle of chain) | periplasm | - | JKPJFFLP_01291 | -
Murein D,D-endopeptidase (murein4px4px4p) (periplasm) | H2O + Three disacharide linked murein units (tetrapeptide crosslinked tetrapeptide (A2pm->D-ala) & tetrapeptide corsslinked tetrapeptide (A2pm->D-ala)) (middle of chain) => Three disacharide linked murein units (tetrapeptide crosslinked tetrapeptide (A2pm->D-ala), one uncrosslinked tetrapaptide) (middle of chain) | periplasm | - | JKPJFFLP_01291 | -
Murein lytic transglycosylase (murein4px4p4p) (periplasm) | Three disacharide linked murein units (tetrapeptide crosslinked tetrapeptide (A2pm->D-ala), one uncrosslinked tetrapaptide) (middle of chain) => N-Acetyl-D-glucosamine(anhydrous)N-Acetylmuramyl-tetrapeptide + Two disacharide linked murein units, tetrapeptide corsslinked tetrapeptide (A2pm->D-ala) (middle of chain) | periplasm | - | JKPJFFLP_00203 or JKPJFFLP_03289 or JKPJFFLP_04163 or JKPJFFLP_04959 or JKPJFFLP_05271 | -
N-Acetyl-D-glucosamine(anhydrous)N-Acetylmuramyl-tetrapeptide amidase (periplasm) | N-Acetyl-D-glucosamine(anhydrous)N-Acetylmuramyl-tetrapeptide + H2O => L-alanine-D-glutamate-meso-2,6-diaminoheptanedioate-D-alanine + N-Acetyl-D-glucosamine(anhydrous)N-Acetylmuramic acid | periplasm | - | JKPJFFLP_01269 | -
Tetrapeptide L,D-carboxypeptidase (periplasm) | L-alanine-D-glutamate-meso-2,6-diaminoheptanedioate-D-alanine + H2O => L-alanine-D-glutamate-meso-2,6-diaminoheptanedioate + D-Alanine | periplasm | - | - | -
Tripeptide (LalaDgluMdap) transport via ABC system (periplasm) | ATP [cytosol] + H2O [cytosol] + L-alanine-D-glutamate-meso-2,6-diaminoheptanedioate [periplasm] => L-alanine-D-glutamate-meso-2,6-diaminoheptanedioate [cytosol] + ADP [cytosol] + H+ [cytosol] + Phosphate [cytosol] | several | - | JKPJFFLP_02418 and JKPJFFLP_02419 | -
L-alanyl-gamma-D-glutamyl-meso-diaminopimelate hydrolase | L-alanine-D-glutamate-meso-2,6-diaminoheptanedioate + H2O => Meso-2,6-Diaminoheptanedioate + L-alanine-D-glutamate | cytosol | - | - | -
L-alanyl-gamma-glutamate epimerase | L-alanine-D-glutamate <=> L-alanine-L-glutamate | cytosol | 5.1.1.20 | - | -
L-alanyl-gamma-L-glutamate peptidase | L-alanine-L-glutamate + H2O => L-Alanine + L-Glutamate | cytosol | 3.4.13.18 | JKPJFFLP_00572 | -
UDP-N-acetylmuramate:L-alanyl-gamma-D-glutamyl-meso-diaminopimelate ligase | L-alanine-D-glutamate-meso-2,6-diaminoheptanedioate + ATP + UDP-N-acetylmuramate => ADP + H+ + Phosphate + UDP-N-acetylmuramoyl-L-alanyl-D-gamma-glutamyl-meso-2,6-diaminopimelate | cytosol | - | - | -
Tetrapeptide (LalaDgluMdapDala) transport via ABC system (periplasm) | ATP [cytosol] + H2O [cytosol] + L-alanine-D-glutamate-meso-2,6-diaminoheptanedioate-D-alanine [periplasm] => L-alanine-D-glutamate-meso-2,6-diaminoheptanedioate-D-alanine [cytosol] + ADP [cytosol] + H+ [cytosol] + Phosphate [cytosol] | several | - | (JKPJFFLP_02418 and JKPJFFLP_02419) or (JKPJFFLP_02418 and JKPJFFLP_02419 and JKPJFFLP_02423) | -
Tetrapeptide L,D-carboxypeptidase | L-alanine-D-glutamate-meso-2,6-diaminoheptanedioate-D-alanine + H2O => L-alanine-D-glutamate-meso-2,6-diaminoheptanedioate + D-Alanine | cytosol | - | - | -
Murein D,D-endopeptidase (murein4px4p) (periplasm) | H2O + Two disacharide linked murein units, tetrapeptide corsslinked tetrapeptide (A2pm->D-ala) (middle of chain) => Two linked disacharide tetrapeptide murein units (uncrosslinked, middle of chain) | periplasm | - | JKPJFFLP_01291 | -
Murein lytic transglycosylase (murein4p4p) (periplasm) | Two linked disacharide tetrapeptide murein units (uncrosslinked, middle of chain) => 2 N-Acetyl-D-glucosamine(anhydrous)N-Acetylmuramyl-tetrapeptide | periplasm | - | JKPJFFLP_00203 or JKPJFFLP_03289 or JKPJFFLP_04163 or JKPJFFLP_04959 or JKPJFFLP_05271 | -
Murein L,D-endopeptidase (murein3px3p) (periplasm) | H2O + Two disacharide linked murein units, tripeptide crosslinked tripeptide (A2pm->A2pm) (middle of chain) => Two linked disacharide tripeptide murein units (uncrosslinked, middle of chain) | periplasm | - | JKPJFFLP_01786 or JKPJFFLP_02318 or JKPJFFLP_03412 | -
Murein lytic transglycosylase (murein3p3p) (periplasm) | Two linked disacharide tripeptide murein units (uncrosslinked, middle of chain) => 2 N-Acetyl-D-glucosamine(anhydrous)N-Acetylmuramyl-tripeptide | periplasm | - | JKPJFFLP_00203 or JKPJFFLP_03289 or JKPJFFLP_04163 or JKPJFFLP_04959 or JKPJFFLP_05271 | -
N-Acetyl-D-glucosamine(anhydrous)N-Acetylmuramyl-tripeptide amidase (periplasm) | N-Acetyl-D-glucosamine(anhydrous)N-Acetylmuramyl-tripeptide + H2O => L-alanine-D-glutamate-meso-2,6-diaminoheptanedioate + N-Acetyl-D-glucosamine(anhydrous)N-Acetylmuramic acid | periplasm | - | JKPJFFLP_01269 | -
Murein L,D-endopeptidase (murein5px3p) (periplasm) | H2O + Two disacharide linked murein units, pentapeptide corsslinked tripeptide (A2pm->A2pm) (middle of chain) => Two linked disacharide pentapeptide and tripeptide murein units (uncrosslinked, middle of chain) | periplasm | - | JKPJFFLP_01786 or JKPJFFLP_02318 or JKPJFFLP_03412 | -
Murein lytic transglycosylase (murein4p3p) (periplasm) | Two linked disacharide tetrapeptide and tripeptide murein units (uncrosslinked, middle of chain) => N-Acetyl-D-glucosamine(anhydrous)N-Acetylmuramyl-tripeptide + N-Acetyl-D-glucosamine(anhydrous)N-Acetylmuramyl-tetrapeptide | periplasm | - | JKPJFFLP_00203 or JKPJFFLP_03289 or JKPJFFLP_04163 or JKPJFFLP_04959 or JKPJFFLP_05271 | -

Subsystem: Murein Recycling